A KEGG organism pathway
Organism: Vibrio cholerae O1 MJ-1236 (Prokaryotes > Bacteria > other Gammaproteobacteria > Vibrio)
Genes are placed on KEGG's reference pathway by orthology. The organism may not use every step.

Reaction sequence 1
1. D-Erythrose 4-phosphate <=> 4-Phospho-D-erythronate. D-Erythrose 4-phosphate + NAD+ + H2O <=> 4-Phospho-D-erythronate + NADH + H+ (R01825, EC 1.2.1.72). Catalysed by D-erythrose 4-phosphate dehydrogenase: VCD_001129.
2. 4-Phospho-D-erythronate <=> 2-Oxo-3-hydroxy-4-phosphobutanoate. 4-Phospho-D-erythronate + NAD+ <=> 2-Oxo-3-hydroxy-4-phosphobutanoate + NADH + H+ (R04210, EC 1.1.1.290). Catalysed by erythronate-4-phosphate dehydrogenase: VCD_002261.
3. 2-Oxo-3-hydroxy-4-phosphobutanoate <=> O-Phospho-4-hydroxy-L-threonine. O-Phospho-4-hydroxy-L-threonine + 2-Oxoglutarate <=> 2-Oxo-3-hydroxy-4-phosphobutanoate + L-Glutamate (R05085, EC 2.6.1.52). Catalysed by phosphoserine aminotransferase: VCD_003184.
4. O-Phospho-4-hydroxy-L-threonine => 2-Amino-3-oxo-4-phosphonooxybutyrate. O-Phospho-4-hydroxy-L-threonine + NAD+ <=> 2-Amino-3-oxo-4-phosphonooxybutyrate + NADH + H+ (R05681, EC 1.1.1.262). Catalysed by 4-hydroxythreonine-4-phosphate dehydrogenase: VCD_001162.
5. 2-Amino-3-oxo-4-phosphonooxybutyrate => 3-Amino-2-oxopropyl phosphate. 2-Amino-3-oxo-4-phosphonooxybutyrate <=> 3-Amino-2-oxopropyl phosphate + CO2 (R07406, EC 1.1.1.262). Catalysed by 4-hydroxythreonine-4-phosphate dehydrogenase: VCD_001162.
6. 3-Amino-2-oxopropyl phosphate => Pyridoxine phosphate. 3-Amino-2-oxopropyl phosphate + 1-Deoxy-D-xylulose 5-phosphate <=> Pyridoxine phosphate + Orthophosphate + 2 H2O (R05838, EC 2.6.99.2). Catalysed by pyridoxine 5-phosphate synthase: VCD_001896.
7. Pyridoxine phosphate => Pyridoxal phosphate. Pyridoxine phosphate + Oxygen <=> Hydrogen peroxide + Pyridoxal phosphate (R00278, EC 1.4.3.5). Catalysed by pyridoxamine 5'-phosphate oxidase: VCD_000263.

Further reactions
- O-Phospho-4-hydroxy-L-threonine => 4-Hydroxy-L-threonine. O-Phospho-4-hydroxy-L-threonine + H2O <=> 4-Hydroxy-L-threonine + Orthophosphate (R05086, EC 4.2.3.1). Catalysed by threonine synthase: VCD_001987.
- Pyridoxal phosphate => Pyridoxal. Pyridoxal phosphate + H2O <=> Pyridoxal + Orthophosphate (R00173, EC 3.1.3.74). Catalysed by pyridoxal phosphatase: VCD_000011; sugar-phosphatase / pyridoxal phosphatase: VCD_001593.
- Pyridoxine <=> Pyridoxal. Pyridoxine + Oxygen <=> Pyridoxal + Hydrogen peroxide (R01711, EC 1.4.3.5). Catalysed by pyridoxamine 5'-phosphate oxidase: VCD_000263.
- Pyridoxine phosphate => Pyridoxine. Pyridoxine + Orthophosphate <=> Pyridoxine phosphate + H2O (R01911, EC 3.1.3.74). Catalysed by sugar-phosphatase / pyridoxal phosphatase: VCD_001593.
- Pyridoxamine phosphate => Pyridoxal phosphate. Pyridoxamine phosphate + H2O + Oxygen <=> Pyridoxal phosphate + Ammonia + Hydrogen peroxide (R00277, EC 1.4.3.5). Catalysed by pyridoxamine 5'-phosphate oxidase: VCD_000263.
- Pyridoxamine <=> Pyridoxal. Pyridoxamine + H2O + Oxygen <=> Pyridoxal + Ammonia + Hydrogen peroxide (R01710, EC 1.4.3.5). Catalysed by pyridoxamine 5'-phosphate oxidase: VCD_000263.

The pathway described above: Vitamin B6 metabolism - Vibrio cholerae O1 MJ-1236
KEGG pathway vcj00750
Class: Metabolism > Metabolism of cofactors and vitamins

Modules complete in this genome
- Pyridoxal phosphate biosynthesis, erythrose-4P => pyridoxal-P (M00124)
